Glycolysis/gluconeogenesis in Mycobacterium abscessus 47J26
Subsystem of AGORA2 Mycobacterium abscessus 47J26, a genome-scale metabolic model of Mycobacterium abscessus 47J26, version 2.01. It holds 23 reactions and 38 genes.
Reactions are grouped by the subsystem they have in other AGORA2 strains.

reaction | equation | compartment | EC | gene rule | PMID
ALCD2x: alcohol dehydrogenase (ethanol) | Ethanol + NAD+ ⇌ Acetaldehyde + H+ + NADH | cytoplasm | 1.1.1.1, 1.1.1.71 | MAB47J26_RS10895 or MAB47J26_RS05460 or MAB47J26_RS21160 or MAB47J26_RS03470 or MAB47J26_RS04610 or MAB47J26_RS10680 or MAB47J26_RS16825 | -
ALDD2x: Aldehyde Dehydrogenase (Acetaldehyde, NAD) | Acetaldehyde + H2O + NAD+ → Acetate + 2 H+ + NADH | cytoplasm | 1.2.1.3, 1.2.1.5 | MAB47J26_RS04675 or MAB47J26_RS04385 or MAB47J26_RS17975 or MAB47J26_RS18530 or MAB47J26_RS08445 or MAB47J26_RS14395 or MAB47J26_RS05410 or MAB47J26_RS03900 or MAB47J26_RS02470 | -
ACS: Acetyl Coenzyme A Synthetase | Acetate + ATP + CoA → Acetyl-CoA + AMP + Diphosphate | cytoplasm | 6.2.1.1 | MAB47J26_RS06065 | -
ENO: Enolase | D-Glycerate 2-phosphate ⇌ H2O + Phosphoenolpyruvate | cytoplasm | 4.2.1.11 | 1087483.3.1749_3.peg or 1087483.3.3483_3.peg | -
PYK: Pyruvate Kinase | ADP + H+ + Phosphoenolpyruvate → ATP + Pyruvate | cytoplasm | 2.7.1.40 | 1087483.3.1291_36.peg | -
GLGC: glucose-1-phosphate adenylyltransferase | ATP + D-Glucose 1-phosphate + H+ → ADP alpha-D-glucoside(2-) + Diphosphate | cytoplasm | 2.7.7.27 | MAB47J26_RS13765 and unknown gene | -
PDHc: pyruvate dehydrogenase (dihydrolipoamide dehydrogenase) | dihydrolipoamide + NAD+ → H+ + lipoamide + NADH | cytoplasm | 1.8.1.4 | MAB47J26_RS08490 or MAB47J26_RS22345 | -
PEPCK: Phosphoenolpyruvate Carboxykinase (GTP) | GTP + Oxaloacetate → CO2 + GDP + Phosphoenolpyruvate | cytoplasm | 4.1.1.32 | 1087483.3.4026_21.peg | -
PFK_2: Phosphofructokinase | ATP + D-Tagatose 6-phosphate → ADP + H+ + D-Tagatose 1,6-biphosphate | cytoplasm | 2.7.1.11 | MAB47J26_RS20840 | -
PGM: Phosphoglycerate Mutase | D-Glycerate 2-phosphate ⇌ 3-Phospho-D-glycerate | cytoplasm | 5.4.2.1, 5.4.2.11, 5.4.2.12 | 1087483.3.2667_33.peg or 1087483.3.3022_33.peg | -
PGK: Phosphoglycerate Kinase | 3-Phospho-D-glycerate + ATP ⇌ 3-Phospho-D-glyceroyl phosphate + ADP | cytoplasm | 2.7.2.3 | 1087483.3.1156_30.peg | -
ACYP: Acylphosphatase | 3-Phospho-D-glyceroyl phosphate + H2O → 3-Phospho-D-glycerate + H+ + phosphate | cytoplasm | 3.6.1.7 | MAB47J26_RS24270 | -
GAPD: Glyceraldehyde-3-Phosphate Dehydrogenase | Glyceraldehyde 3-phosphate + NAD+ + phosphate ⇌ 3-Phospho-D-glyceroyl phosphate + H+ + NADH | cytoplasm | 1.2.1.12, 1.2.1.59 | 1087483.3.1155_11.peg | -
GAPD_NADP: D-Glyceraldehyde-3-phosphate:NADP+ oxidoreductase(phosphorylating) | Glyceraldehyde 3-phosphate + NADP+ + phosphate ⇌ 3-Phospho-D-glyceroyl phosphate + H+ + NADPH | cytoplasm | 1.2.1.13, 1.2.1.59 | 1087483.3.3112_12.peg | -
PGMT: Phosphoglucomutase | D-Glucose 1-phosphate ⇌ D-Glucose 6-phosphate | cytoplasm | 5.4.2.2, 5.4.2.5, 5.4.2.8 | MAB47J26_RS21435 | -
G6PI: alpha-D-Glucose 6-phosphate ketol-isomerase | D-Glucose 6-phosphate ⇌ beta-D-glucose 6-phosphate | cytoplasm | 5.3.1.9 | MAB47J26_RS05785 | -
G6PI3: beta-D-Glucose 6-phosphate ketol-isomerase | beta-D-glucose 6-phosphate ⇌ D-Fructose 6-phosphate | cytoplasm | 5.3.1.9 | MAB47J26_RS05785 | -
PFK: Phosphofructokinase | ATP + D-Fructose 6-phosphate → ADP + D-Fructose 1,6-bisphosphate + H+ | cytoplasm | 2.7.1.11 | 1087483.3.546_22.peg | -
FBA: Fructose-Bisphosphate Aldolase | D-Fructose 1,6-bisphosphate ⇌ Dihydroxyacetone phosphate + Glyceraldehyde 3-phosphate | cytoplasm | 4.1.2.13 | 1087483.3.3247_5.peg | -
TPI: Triose-Phosphate Isomerase | Dihydroxyacetone phosphate ⇌ Glyceraldehyde 3-phosphate | cytoplasm | 5.3.1.1 | 1087483.3.1157_45.peg | -
FBP: Fructose-Bisphosphatase | D-Fructose 1,6-bisphosphate + H2O → D-Fructose 6-phosphate + phosphate | cytoplasm | 3.1.3.11 | 1087483.3.1923_10.peg | -
PGI: Glucose-6-Phosphate Isomerase | D-Glucose 6-phosphate ⇌ D-Fructose 6-phosphate | cytoplasm | 5.3.1.9 | 1087483.3.3650_27.peg | -
r0392: D-Glyceraldehyde:NAD+ Oxidoreductase Ec:1.2.1.3 | D-Glyceraldehyde + H2O + NAD+ ⇌ D-glycerate + 2 H+ + NADH | cytoplasm | 1.2.1.3 | MAB47J26_RS04675 or MAB47J26_RS04385 or MAB47J26_RS18530 or MAB47J26_RS17975 or MAB47J26_RS02470 or MAB47J26_RS14395 or MAB47J26_RS05410 or MAB47J26_RS03900 or MAB47J26_RS08445 | -